One subsystem of Orth2011_E.coli_MetabolicNetwork (yashjonjale/iGEM-IITB), a genome-scale metabolic model of Escherichia coli str. K-12 substr. MG1655: 246 reactions and 24 genes (part 2 of 2).

125. 2-acyl-glycerophospho-glycerol acyltransferase (n-C18:1), EC 2.3.1.40
   2-Acyl-sn-glycero-3-phosphoglycerol (n-C18:1) + ATP + octadecenoate (n-C18:1) → AMP + Phosphatidylglycerol (dioctadec-11-enoyl, n-C18:1) + Diphosphate  (cytoplasm)
   Genes: aas [b2836]

126. aldose reductase (acetol)
   Acetol + H+ + NADH → (R)-Propane-1,2-diol + NAD+  (cytoplasm)
   Genes: gldA [b3945]

127. Glycerophosphodiester phosphodiesterase (Glycerophosphocholine), EC 3.1.4.46
   sn-Glycero-3-phosphocholine + H2O → Choline + Glycerol 3-phosphate + H+  (cytoplasm)
   Genes: ugpQ [b3449]

128. Glycerophosphodiester phosphodiesterase (Glycerophosphocholine), EC 3.1.4.46
   sn-Glycero-3-phosphocholine + H2O → Choline + Glycerol 3-phosphate + H+  (periplasm)
   Genes: glpQ [b2239]

129. Glycerophosphodiester phosphodiesterase (Glycerophosphoserine), EC 3.1.4.46
   Glycerophosphoserine + H2O → Glycerol 3-phosphate + H+ + L-Serine  (cytoplasm)
   Genes: ugpQ [b3449]

130. Glycerophosphodiester phosphodiesterase (Glycerophosphoserine), EC 3.1.4.46
   Glycerophosphoserine + H2O → Glycerol 3-phosphate + H+ + L-Serine  (periplasm)
   Genes: glpQ [b2239]

131. Glycerophosphodiester phosphodiesterase (Glycerophosphoinositol), EC 3.1.4.46
   sn-Glycero-3-phospho-1-inositol + H2O → Glycerol 3-phosphate + H+ + myo-Inositol  (cytoplasm)
   Genes: ugpQ [b3449]

132. Glycerophosphodiester phosphodiesterase (Glycerophosphoinositol), EC 3.1.4.46
   sn-Glycero-3-phospho-1-inositol + H2O → Glycerol 3-phosphate + H+ + myo-Inositol  (periplasm)
   Genes: glpQ [b2239]

133. Lysophospholipase L2 (2-acylglycerophosphotidate, n-C12:0), EC 3.1.1.5
   2-dodecanoyl-sn-glycerol 3-phosphate + H2O → Dodecanoate (n-C12:0) + Glycerol 3-phosphate + 2 H+  (cytoplasm)
   Genes: pldB [b3825]

134. Lysophospholipase L2 (2-acylglycerophosphotidate, n-C14:0), EC 3.1.1.5
   2-tetradecanoyl-sn-glycerol 3-phosphate + H2O → Glycerol 3-phosphate + 2 H+ + tetradecanoate (n-C14:0)  (cytoplasm)
   Genes: pldB [b3825]

135. Lysophospholipase L2 (2-acylglycerophosphotidate, n-C14:1), EC 3.1.1.5
   2-tetradec-7-enoyl-sn-glycerol 3-phosphate + H2O → Glycerol 3-phosphate + 2 H+ + tetradecenoate (n-C14:1)  (cytoplasm)
   Genes: pldB [b3825]

136. Lysophospholipase L2 (2-acylglycerophosphotidate, n-C16:0), EC 3.1.1.5
   2-hexadecanoyl-sn-glycerol 3-phosphate + H2O → Glycerol 3-phosphate + 2 H+ + Hexadecanoate (n-C16:0)  (cytoplasm)
   Genes: pldB [b3825]

137. Lysophospholipase L2 (2-acylglycerophosphotidate, n-C16:1), EC 3.1.1.5
   2-hexadec-9-enoyl-sn-glycerol 3-phosphate + H2O → Glycerol 3-phosphate + 2 H+ + Hexadecenoate (n-C16:1)  (cytoplasm)
   Genes: pldB [b3825]

138. Lysophospholipase L2 (2-acylglycerophosphotidate, n-C18:0), EC 3.1.1.5
   2-octadecanoyl-sn-glycerol 3-phosphate + H2O → Glycerol 3-phosphate + 2 H+ + octadecanoate (n-C18:0)  (cytoplasm)
   Genes: pldB [b3825]

139. Lysophospholipase L2 (2-acylglycerophosphotidate, n-C18:1), EC 3.1.1.5
   2-octadec-11-enoyl-sn-glycerol 3-phosphate + H2O → Glycerol 3-phosphate + 2 H+ + octadecenoate (n-C18:1)  (cytoplasm)
   Genes: pldB [b3825]

140. Lysophospholipase L2 (2-acylglycerophosphoethanolamine, n-C12:0), EC 3.1.1.5
   2-Acyl-sn-glycero-3-phosphoethanolamine (n-C12:0) + H2O → Dodecanoate (n-C12:0) + sn-Glycero-3-phosphoethanolamine + H+  (cytoplasm)
   Genes: pldB [b3825]

141. Lysophospholipase L2 (2-acylglycerophosphoethanolamine, n-C14:0), EC 3.1.1.5
   2-Acyl-sn-glycero-3-phosphoethanolamine (n-C14:0) + H2O → sn-Glycero-3-phosphoethanolamine + H+ + tetradecanoate (n-C14:0)  (cytoplasm)
   Genes: pldB [b3825]

142. Lysophospholipase L2 (2-acylglycerophosphoethanolamine, n-C14:1), EC 3.1.1.5
   2-Acyl-sn-glycero-3-phosphoethanolamine (n-C14:1) + H2O → sn-Glycero-3-phosphoethanolamine + H+ + tetradecenoate (n-C14:1)  (cytoplasm)
   Genes: pldB [b3825]

143. Lysophospholipase L2 (2-acylglycerophosphoethanolamine, n-C16:0), EC 3.1.1.5
   2-Acyl-sn-glycero-3-phosphoethanolamine (n-C16:0) + H2O → sn-Glycero-3-phosphoethanolamine + H+ + Hexadecanoate (n-C16:0)  (cytoplasm)
   Genes: pldB [b3825]

144. Lysophospholipase L2 (2-acylglycerophosphoethanolamine, n-C16:1), EC 3.1.1.5
   2-Acyl-sn-glycero-3-phosphoethanolamine (n-C16:1) + H2O → sn-Glycero-3-phosphoethanolamine + H+ + Hexadecenoate (n-C16:1)  (cytoplasm)
   Genes: pldB [b3825]

145. Lysophospholipase L2 (2-acylglycerophosphoethanolamine, n-C18:0), EC 3.1.1.5
   2-Acyl-sn-glycero-3-phosphoethanolamine (n-C18:0) + H2O → sn-Glycero-3-phosphoethanolamine + H+ + octadecanoate (n-C18:0)  (cytoplasm)
   Genes: pldB [b3825]

146. Lysophospholipase L2 (2-acylglycerophosphoethanolamine, n-C18:1), EC 3.1.1.5
   2-Acyl-sn-glycero-3-phosphoethanolamine (n-C18:1) + H2O → sn-Glycero-3-phosphoethanolamine + H+ + octadecenoate (n-C18:1)  (cytoplasm)
   Genes: pldB [b3825]

147. Lysophospholipase L2 (2-acylglycerophosphoglycerol, n-C12:0), EC 3.1.1.5
   2-Acyl-sn-glycero-3-phosphoglycerol (n-C12:0) + H2O → Dodecanoate (n-C12:0) + Glycerophosphoglycerol + H+  (cytoplasm)
   Genes: pldB [b3825]

148. Lysophospholipase L2 (2-acylglycerophosphoglycerol, n-C14:0), EC 3.1.1.5
   2-Acyl-sn-glycero-3-phosphoglycerol (n-C14:0) + H2O → Glycerophosphoglycerol + H+ + tetradecanoate (n-C14:0)  (cytoplasm)
   Genes: pldB [b3825]

149. Lysophospholipase L2 (2-acylglycerophosphoglycerol, n-C14:1), EC 3.1.1.5
   2-Acyl-sn-glycero-3-phosphoglycerol (n-C14:1) + H2O → Glycerophosphoglycerol + H+ + tetradecenoate (n-C14:1)  (cytoplasm)
   Genes: pldB [b3825]

150. Lysophospholipase L2 (2-acylglycerophosphoglycerol, n-C16:0), EC 3.1.1.5
   2-Acyl-sn-glycero-3-phosphoglycerol (n-C16:0) + H2O → Glycerophosphoglycerol + H+ + Hexadecanoate (n-C16:0)  (cytoplasm)
   Genes: pldB [b3825]

151. Lysophospholipase L2 (2-acylglycerophosphoglycerol, n-C16:1), EC 3.1.1.5
   2-Acyl-sn-glycero-3-phosphoglycerol (n-C16:1) + H2O → Glycerophosphoglycerol + H+ + Hexadecenoate (n-C16:1)  (cytoplasm)
   Genes: pldB [b3825]

152. Lysophospholipase L2 (2-acylglycerophosphoglycerol, n-C18:0), EC 3.1.1.5
   2-Acyl-sn-glycero-3-phosphoglycerol (n-C18:0) + H2O → Glycerophosphoglycerol + H+ + octadecanoate (n-C18:0)  (cytoplasm)
   Genes: pldB [b3825]

153. Lysophospholipase L2 (2-acylglycerophosphoglycerol, n-C18:1), EC 3.1.1.5
   2-Acyl-sn-glycero-3-phosphoglycerol (n-C18:1) + H2O → Glycerophosphoglycerol + H+ + octadecenoate (n-C18:1)  (cytoplasm)
   Genes: pldB [b3825]

154. phosphatidylglycerol phosphate phosphatase (periplasm, n-C14:0), EC 3.1.3.27
   H2O + Phosphatidylglycerophosphate (didodecanoyl, n-C12:0) → Phosphatidylglycerol (didodecanoyl, n-C12:0) + Phosphate  (periplasm)
   Genes: pgpA [b0418] or pgpB [b1278]

155. cardiolipin synthase (periplasmic, n-C12:0)
   2 Phosphatidylglycerol (didodecanoyl, n-C12:0) ⇌ cardiolipin (tetradodecanoyl, n-C12:0) + Glycerol  (periplasm)
   Genes: clsB [b0789] or clsA [b1249]

156. cardiolipin hydrolase (periplasm, n-C12:0)
   cardiolipin (tetradodecanoyl, n-C12:0) + H2O → H+ + 1,2-didodecanoyl-sn-glycerol 3-phosphate + Phosphatidylglycerol (didodecanoyl, n-C12:0)  (periplasm)

157. Phosphatidate phosphatase (periplasmic, n-C12:0), EC 3.1.3.4
   H2O + 1,2-didodecanoyl-sn-glycerol 3-phosphate → 1,2-Diacyl-sn-glycerol (didodecanoyl, n-C12:0) + Phosphate  (periplasm)
   Genes: pgpB [b1278]

158. Phospholipase A1 (phosphatidate, n-C12:0) (periplasm), EC 3.1.1.32
   H2O + 1,2-didodecanoyl-sn-glycerol 3-phosphate → 2-dodecanoyl-sn-glycerol 3-phosphate + Dodecanoate (n-C12:0)  (periplasm)
   Genes: pldA [b3821]

159. Phospholipase A2 (phosphatidate, n-C12:0) (periplasm), EC 3.1.1.4
   H2O + 1,2-didodecanoyl-sn-glycerol 3-phosphate → 1-dodecanoyl-sn-glycerol 3-phosphate + Dodecanoate (n-C12:0) + H+  (periplasm)
   Genes: pldA [b3821]

160. Lysophospholipase L1 (2-acylglycerophosphotidate, n-C12:0) (periplasm), EC 3.1.1.5
   1-dodecanoyl-sn-glycerol 3-phosphate + H2O → Dodecanoate (n-C12:0) + Glycerol 3-phosphate + H+  (periplasm)
   Genes: tesA [b0494]

161. Phospholipase A1 (phosphatidylglycerol, n-C12:0) (periplasm), EC 3.1.1.32
   H2O + Phosphatidylglycerol (didodecanoyl, n-C12:0) → 2-Acyl-sn-glycero-3-phosphoglycerol (n-C12:0) + Dodecanoate (n-C12:0) + H+  (periplasm)
   Genes: pldA [b3821]

162. Phospholipase A2 (phosphatidylglycerol, n-C12:0) (periplasm), EC 3.1.1.4
   H2O + Phosphatidylglycerol (didodecanoyl, n-C12:0) → 1-Acyl-sn-glycero-3-phosphoglycerol (n-C12:0) + Dodecanoate (n-C12:0) + H+  (periplasm)
   Genes: pldA [b3821]

163. Lysophospholipase L1 (2-acylglycerophosphoglycerol, n-C12:0) (periplasm), EC 3.1.1.5
   1-Acyl-sn-glycero-3-phosphoglycerol (n-C12:0) + H2O → Dodecanoate (n-C12:0) + Glycerophosphoglycerol + H+  (periplasm)
   Genes: tesA [b0494]

164. Glycerophosphodiester phosphodiesterase (Glycerophosphoglycerol), EC 3.1.4.46
   Glycerophosphoglycerol + H2O → Glycerol + Glycerol 3-phosphate + H+  (periplasm)
   Genes: glpQ [b2239]

165. cardiolipin synthase (periplasmic, n-C14:0)
   2 Phosphatidylglycerol (ditetradecanoyl, n-C14:0) ⇌ cardiolipin (tetratetradecanoyl, n-C14:0) + Glycerol  (periplasm)
   Genes: clsA [b1249] or clsB [b0789]

166. cardiolipin hydrolase (periplasm, n-C14:0)
   cardiolipin (tetratetradecanoyl, n-C14:0) + H2O → H+ + 1,2-ditetradecanoyl-sn-glycerol 3-phosphate + Phosphatidylglycerol (ditetradecanoyl, n-C14:0)  (periplasm)

167. Phosphatidate phosphatase (periplasmic, n-C14:0), EC 3.1.3.4
   H2O + 1,2-ditetradecanoyl-sn-glycerol 3-phosphate → 1,2-Diacyl-sn-glycerol (ditetradecanoyl, n-C14:0) + Phosphate  (periplasm)
   Genes: pgpB [b1278]

168. Phospholipase A1 (phosphatidate, n-C14:0) (periplasm), EC 3.1.1.32
   H2O + 1,2-ditetradecanoyl-sn-glycerol 3-phosphate → 2-tetradecanoyl-sn-glycerol 3-phosphate + tetradecanoate (n-C14:0)  (periplasm)
   Genes: pldA [b3821]

169. Phospholipase A2 (phosphatidate, n-C14:0) (periplasm), EC 3.1.1.4
   H2O + 1,2-ditetradecanoyl-sn-glycerol 3-phosphate → 1-tetradecanoyl-sn-glycerol 3-phosphate + H+ + tetradecanoate (n-C14:0)  (periplasm)
   Genes: pldA [b3821]

170. Lysophospholipase L1 (2-acylglycerophosphotidate, n-C14:0) (periplasm), EC 3.1.1.5
   1-tetradecanoyl-sn-glycerol 3-phosphate + H2O → Glycerol 3-phosphate + H+ + tetradecanoate (n-C14:0)  (periplasm)
   Genes: tesA [b0494]

171. Phospholipase A1 (phosphatidylglycerol, n-C14:0) (periplasm), EC 3.1.1.32
   H2O + Phosphatidylglycerol (ditetradecanoyl, n-C14:0) → 2-Acyl-sn-glycero-3-phosphoglycerol (n-C14:0) + H+ + tetradecanoate (n-C14:0)  (periplasm)
   Genes: pldA [b3821]

172. Phospholipase A2 (phosphatidylglycerol, n-C14:0) (periplasm), EC 3.1.1.4
   H2O + Phosphatidylglycerol (ditetradecanoyl, n-C14:0) → 1-Acyl-sn-glycero-3-phosphoglycerol (n-C14:0) + H+ + tetradecanoate (n-C14:0)  (periplasm)
   Genes: pldA [b3821]

173. Lysophospholipase L1 (2-acylglycerophosphoglycerol, n-C14:0) (periplasm), EC 3.1.1.5
   1-Acyl-sn-glycero-3-phosphoglycerol (n-C14:0) + H2O → Glycerophosphoglycerol + H+ + tetradecanoate (n-C14:0)  (periplasm)
   Genes: tesA [b0494]

174. cardiolipin synthase (periplasmic, n-C14:1)
   2 Phosphatidylglycerol (ditetradec-7-enoyl, n-C14:1) ⇌ cardiolipin (tetratetradec-7-enoyl, n-C14:1) + Glycerol  (periplasm)
   Genes: clsB [b0789] or clsA [b1249]

175. cardiolipin hydrolase (periplasm, n-C14:1)
   cardiolipin (tetratetradec-7-enoyl, n-C14:1) + H2O → H+ + 1,2-ditetradec-7-enoyl-sn-glycerol 3-phosphate + Phosphatidylglycerol (ditetradec-7-enoyl, n-C14:1)  (periplasm)

176. Phosphatidate phosphatase (periplasmic, n-C14:1), EC 3.1.3.4
   H2O + 1,2-ditetradec-7-enoyl-sn-glycerol 3-phosphate → 1,2-Diacyl-sn-glycerol (ditetradec-7-enoyl, n-C14:1) + Phosphate  (periplasm)
   Genes: pgpB [b1278]

177. Phospholipase A1 (phosphatidate, n-C14:1) (periplasm), EC 3.1.1.32
   H2O + 1,2-ditetradec-7-enoyl-sn-glycerol 3-phosphate → 2-tetradec-7-enoyl-sn-glycerol 3-phosphate + tetradecenoate (n-C14:1)  (periplasm)
   Genes: pldA [b3821]

178. Phospholipase A2 (phosphatidate, n-C14:1) (periplasm), EC 3.1.1.4
   H2O + 1,2-ditetradec-7-enoyl-sn-glycerol 3-phosphate → 1-tetradec-7-enoyl-sn-glycerol 3-phosphate + H+ + tetradecenoate (n-C14:1)  (periplasm)
   Genes: pldA [b3821]

179. Lysophospholipase L1 (2-acylglycerophosphotidate, n-C14:1) (periplasm), EC 3.1.1.5
   1-tetradec-7-enoyl-sn-glycerol 3-phosphate + H2O → Glycerol 3-phosphate + H+ + tetradecenoate (n-C14:1)  (periplasm)
   Genes: tesA [b0494]

180. Phospholipase A1 (phosphatidylglycerol, n-C14:1) (periplasm), EC 3.1.1.32
   H2O + Phosphatidylglycerol (ditetradec-7-enoyl, n-C14:1) → 2-Acyl-sn-glycero-3-phosphoglycerol (n-C14:1) + H+ + tetradecenoate (n-C14:1)  (periplasm)
   Genes: pldA [b3821]

181. Phospholipase A2 (phosphatidylglycerol, n-C14:1) (periplasm), EC 3.1.1.4
   H2O + Phosphatidylglycerol (ditetradec-7-enoyl, n-C14:1) → 1-Acyl-sn-glycero-3-phosphoglycerol (n-C14:1) + H+ + tetradecenoate (n-C14:1)  (periplasm)
   Genes: pldA [b3821]

182. Lysophospholipase L1 (2-acylglycerophosphoglycerol, n-C14:1) (periplasm), EC 3.1.1.5
   1-Acyl-sn-glycero-3-phosphoglycerol (n-C14:1) + H2O → Glycerophosphoglycerol + H+ + tetradecenoate (n-C14:1)  (periplasm)
   Genes: tesA [b0494]

183. cardiolipin synthase (periplasmic, n-C16:0)
   2 Phosphatidylglycerol (dihexadecanoyl, n-C16:0) ⇌ cardiolipin (tetrahexadecanoyl, n-C16:0) + Glycerol  (periplasm)
   Genes: clsB [b0789] or clsA [b1249]

184. cardiolipin hydrolase (periplasm, n-C16:0)
   cardiolipin (tetrahexadecanoyl, n-C16:0) + H2O → H+ + 1,2-dihexadecanoyl-sn-glycerol 3-phosphate + Phosphatidylglycerol (dihexadecanoyl, n-C16:0)  (periplasm)

185. Phosphatidate phosphatase (periplasmic, n-C16:0), EC 3.1.3.4
   H2O + 1,2-dihexadecanoyl-sn-glycerol 3-phosphate → 1,2-Diacyl-sn-glycerol (dihexadecanoyl, n-C16:0) + Phosphate  (periplasm)
   Genes: pgpB [b1278]

186. Phospholipase A1 (phosphatidate, n-C16:0) (periplasm), EC 3.1.1.32
   H2O + 1,2-dihexadecanoyl-sn-glycerol 3-phosphate → 2-hexadecanoyl-sn-glycerol 3-phosphate + Hexadecanoate (n-C16:0)  (periplasm)
   Genes: pldA [b3821]

187. Phospholipase A2 (phosphatidate, n-C16:0) (periplasm), EC 3.1.1.4
   H2O + 1,2-dihexadecanoyl-sn-glycerol 3-phosphate → 1-hexadecanoyl-sn-glycerol 3-phosphate + H+ + Hexadecanoate (n-C16:0)  (periplasm)
   Genes: pldA [b3821]

188. Lysophospholipase L1 (2-acylglycerophosphotidate, n-C16:0) (periplasm), EC 3.1.1.5
   1-hexadecanoyl-sn-glycerol 3-phosphate + H2O → Glycerol 3-phosphate + H+ + Hexadecanoate (n-C16:0)  (periplasm)
   Genes: tesA [b0494]

189. Phospholipase A1 (phosphatidylglycerol, n-C16:0) (periplasm), EC 3.1.1.32
   H2O + Phosphatidylglycerol (dihexadecanoyl, n-C16:0) → 2-Acyl-sn-glycero-3-phosphoglycerol (n-C16:0) + H+ + Hexadecanoate (n-C16:0)  (periplasm)
   Genes: pldA [b3821]

190. Phospholipase A2 (phosphatidylglycerol, n-C16:0) (periplasm), EC 3.1.1.4
   H2O + Phosphatidylglycerol (dihexadecanoyl, n-C16:0) → 1-Acyl-sn-glycero-3-phosphoglycerol (n-C16:0) + H+ + Hexadecanoate (n-C16:0)  (periplasm)
   Genes: pldA [b3821]

191. Lysophospholipase L1 (2-acylglycerophosphoglycerol, n-C16:0) (periplasm), EC 3.1.1.5
   1-Acyl-sn-glycero-3-phosphoglycerol (n-C16:0) + H2O → Glycerophosphoglycerol + H+ + Hexadecanoate (n-C16:0)  (periplasm)
   Genes: tesA [b0494]

192. cardiolipin synthase (periplasmic, n-C16:1)
   2 Phosphatidylglycerol (dihexadec-9-enoyl, n-C16:1) ⇌ cardiolipin (tetrahexadec-9-enoyl, n-C16:1) + Glycerol  (periplasm)
   Genes: clsA [b1249] or clsB [b0789]

193. cardiolipin hydrolase (periplasm, n-C16:1)
   cardiolipin (tetrahexadec-9-enoyl, n-C16:1) + H2O → H+ + 1,2-dihexadec-9-enoyl-sn-glycerol 3-phosphate + Phosphatidylglycerol (dihexadec-9-enoyl, n-C16:1)  (periplasm)

194. Phosphatidate phosphatase (periplasmic, n-C16:1), EC 3.1.3.4
   H2O + 1,2-dihexadec-9-enoyl-sn-glycerol 3-phosphate → 1,2-Diacyl-sn-glycerol (dihexadec-9-enoyl, n-C16:1) + Phosphate  (periplasm)
   Genes: pgpB [b1278]

195. Phospholipase A1 (phosphatidate, n-C16:1) (periplasm), EC 3.1.1.32
   H2O + 1,2-dihexadec-9-enoyl-sn-glycerol 3-phosphate → 2-hexadec-9-enoyl-sn-glycerol 3-phosphate + Hexadecenoate (n-C16:1)  (periplasm)
   Genes: pldA [b3821]

196. Phospholipase A2 (phosphatidate, n-C16:1) (periplasm), EC 3.1.1.4
   H2O + 1,2-dihexadec-9-enoyl-sn-glycerol 3-phosphate → 1-hexadec-9-enoyl-sn-glycerol 3-phosphate + H+ + Hexadecenoate (n-C16:1)  (periplasm)
   Genes: pldA [b3821]

197. Lysophospholipase L1 (2-acylglycerophosphotidate, n-C16:1) (periplasm), EC 3.1.1.5
   1-hexadec-9-enoyl-sn-glycerol 3-phosphate + H2O → Glycerol 3-phosphate + H+ + Hexadecenoate (n-C16:1)  (periplasm)
   Genes: tesA [b0494]

198. Phospholipase A1 (phosphatidylglycerol, n-C16:1) (periplasm), EC 3.1.1.32
   H2O + Phosphatidylglycerol (dihexadec-9-enoyl, n-C16:1) → 2-Acyl-sn-glycero-3-phosphoglycerol (n-C16:1) + H+ + Hexadecenoate (n-C16:1)  (periplasm)
   Genes: pldA [b3821]

199. Phospholipase A2 (phosphatidylglycerol, n-C16:1) (periplasm), EC 3.1.1.4
   H2O + Phosphatidylglycerol (dihexadec-9-enoyl, n-C16:1) → 1-Acyl-sn-glycero-3-phosphoglycerol (n-C16:1) + H+ + Hexadecenoate (n-C16:1)  (periplasm)
   Genes: pldA [b3821]

200. Lysophospholipase L1 (2-acylglycerophosphoglycerol, n-C16:1) (periplasm), EC 3.1.1.5
   1-Acyl-sn-glycero-3-phosphoglycerol (n-C16:1) + H2O → Glycerophosphoglycerol + H+ + Hexadecenoate (n-C16:1)  (periplasm)
   Genes: tesA [b0494]

201. cardiolipin synthase (periplasmic, n-C18:0)
   2 Phosphatidylglycerol (dioctadecanoyl, n-C18:0) ⇌ cardiolipin (tetraoctadecanoyl, n-C18:0) + Glycerol  (periplasm)
   Genes: clsB [b0789] or clsA [b1249]

202. cardiolipin hydrolase (periplasm, n-C18:0)
   cardiolipin (tetraoctadecanoyl, n-C18:0) + H2O → H+ + 1,2-dioctadecanoyl-sn-glycerol 3-phosphate + Phosphatidylglycerol (dioctadecanoyl, n-C18:0)  (periplasm)

203. Phosphatidate phosphatase (periplasmic, n-C18:0), EC 3.1.3.4
   H2O + 1,2-dioctadecanoyl-sn-glycerol 3-phosphate → 1,2-Diacyl-sn-glycerol (dioctadecanoyl, n-C18:0) + Phosphate  (periplasm)
   Genes: pgpB [b1278]

204. Phospholipase A1 (phosphatidate, n-C18:0) (periplasm), EC 3.1.1.32
   H2O + 1,2-dioctadecanoyl-sn-glycerol 3-phosphate → 2-octadecanoyl-sn-glycerol 3-phosphate + octadecanoate (n-C18:0)  (periplasm)
   Genes: pldA [b3821]

205. Phospholipase A2 (phosphatidate, n-C18:0) (periplasm), EC 3.1.1.4
   H2O + 1,2-dioctadecanoyl-sn-glycerol 3-phosphate → 1-octadecanoyl-sn-glycerol 3-phosphate + H+ + octadecanoate (n-C18:0)  (periplasm)
   Genes: pldA [b3821]

206. Lysophospholipase L1 (2-acylglycerophosphotidate, n-C18:0) (periplasm), EC 3.1.1.5
   1-octadecanoyl-sn-glycerol 3-phosphate + H2O → Glycerol 3-phosphate + H+ + octadecanoate (n-C18:0)  (periplasm)
   Genes: tesA [b0494]

207. Phospholipase A1 (phosphatidylglycerol, n-C18:0) (periplasm), EC 3.1.1.32
   H2O + Phosphatidylglycerol (dioctadecanoyl, n-C18:0) → 2-Acyl-sn-glycero-3-phosphoglycerol (n-C18:0) + H+ + octadecanoate (n-C18:0)  (periplasm)
   Genes: pldA [b3821]

208. Phospholipase A2 (phosphatidylglycerol, n-C18:0) (periplasm), EC 3.1.1.4
   H2O + Phosphatidylglycerol (dioctadecanoyl, n-C18:0) → 1-Acyl-sn-glycero-3-phosphoglycerol (n-C18:0) + H+ + octadecanoate (n-C18:0)  (periplasm)
   Genes: pldA [b3821]

209. Lysophospholipase L1 (2-acylglycerophosphoglycerol, n-C18:0) (periplasm), EC 3.1.1.5
   1-Acyl-sn-glycero-3-phosphoglycerol (n-C18:0) + H2O → Glycerophosphoglycerol + H+ + octadecanoate (n-C18:0)  (periplasm)
   Genes: tesA [b0494]

210. cardiolipin synthase (periplasmic, n-C18:1)
   2 Phosphatidylglycerol (dioctadec-11-enoyl, n-C18:1) ⇌ cardiolipin (tetraoctadec-11-enoyl, n-C18:1) + Glycerol  (periplasm)
   Genes: clsB [b0789] or clsA [b1249]

211. cardiolipin hydrolase (periplasm, n-C18:1)
   cardiolipin (tetraoctadec-11-enoyl, n-C18:1) + H2O → H+ + 1,2-dioctadec-11-enoyl-sn-glycerol 3-phosphate + Phosphatidylglycerol (dioctadec-11-enoyl, n-C18:1)  (periplasm)

212. Phosphatidate phosphatase (periplasmic, n-C18:1), EC 3.1.3.4
   H2O + 1,2-dioctadec-11-enoyl-sn-glycerol 3-phosphate → 1,2-Diacyl-sn-glycerol (dioctadec-11-enoyl, n-C18:1) + Phosphate  (periplasm)
   Genes: pgpB [b1278]

213. Phospholipase A1 (phosphatidate, n-C18:1) (periplasm), EC 3.1.1.32
   H2O + 1,2-dioctadec-11-enoyl-sn-glycerol 3-phosphate → 2-octadec-11-enoyl-sn-glycerol 3-phosphate + octadecenoate (n-C18:1)  (periplasm)
   Genes: pldA [b3821]

214. Phospholipase A2 (phosphatidate, n-C18:1) (periplasm), EC 3.1.1.4
   H2O + 1,2-dioctadec-11-enoyl-sn-glycerol 3-phosphate → 1-octadec-11-enoyl-sn-glycerol 3-phosphate + H+ + octadecenoate (n-C18:1)  (periplasm)
   Genes: pldA [b3821]

215. Lysophospholipase L1 (2-acylglycerophosphotidate, n-C18:1) (periplasm), EC 3.1.1.5
   1-octadec-11-enoyl-sn-glycerol 3-phosphate + H2O → Glycerol 3-phosphate + H+ + octadecenoate (n-C18:1)  (periplasm)
   Genes: tesA [b0494]

216. Phospholipase A1 (phosphatidylglycerol, n-C18:1) (periplasm), EC 3.1.1.32
   H2O + Phosphatidylglycerol (dioctadec-11-enoyl, n-C18:1) → 2-Acyl-sn-glycero-3-phosphoglycerol (n-C18:1) + H+ + octadecenoate (n-C18:1)  (periplasm)
   Genes: pldA [b3821]

217. Phospholipase A2 (phosphatidylglycerol, n-C18:1) (periplasm), EC 3.1.1.4
   H2O + Phosphatidylglycerol (dioctadec-11-enoyl, n-C18:1) → 1-Acyl-sn-glycero-3-phosphoglycerol (n-C18:1) + H+ + octadecenoate (n-C18:1)  (periplasm)
   Genes: pldA [b3821]

218. Lysophospholipase L1 (2-acylglycerophosphoglycerol, n-C18:1) (periplasm), EC 3.1.1.5
   1-Acyl-sn-glycero-3-phosphoglycerol (n-C18:1) + H2O → Glycerophosphoglycerol + H+ + octadecenoate (n-C18:1)  (periplasm)
   Genes: tesA [b0494]

219. phosphatidylglycerol phosphate phosphatase (periplasm, n-C14:0), EC 3.1.3.27
   H2O + Phosphatidylglycerophosphate (ditetradecanoyl, n-C14:0) → Phosphatidylglycerol (ditetradecanoyl, n-C14:0) + Phosphate  (periplasm)
   Genes: pgpA [b0418] or pgpB [b1278]

220. phosphatidylglycerol phosphate phosphatase (periplasm, n-C14:1), EC 3.1.3.27
   H2O + Phosphatidylglycerophosphate (ditetradec-7-enoyl, n-C14:1) → Phosphatidylglycerol (ditetradec-7-enoyl, n-C14:1) + Phosphate  (periplasm)
   Genes: pgpA [b0418] or pgpB [b1278]

221. phosphatidylglycerol phosphate phosphatase (periplasm, n-C16:0), EC 3.1.3.27
   H2O + Phosphatidylglycerophosphate (dihexadecanoyl, n-C16:0) → Phosphatidylglycerol (dihexadecanoyl, n-C16:0) + Phosphate  (periplasm)
   Genes: pgpA [b0418] or pgpB [b1278]

222. phosphatidylglycerol phosphate phosphatase (periplasm, n-C16:1), EC 3.1.3.27
   H2O + Phosphatidylglycerophosphate (dihexadec-9-enoyl, n-C16:1) → Phosphatidylglycerol (dihexadec-9-enoyl, n-C16:1) + Phosphate  (periplasm)
   Genes: pgpA [b0418] or pgpB [b1278]

223. phosphatidylglycerol phosphate phosphatase (periplasm, n-C18:0), EC 3.1.3.27
   H2O + Phosphatidylglycerophosphate (dioctadecanoyl, n-C18:0) → Phosphatidylglycerol (dioctadecanoyl, n-C18:0) + Phosphate  (periplasm)
   Genes: pgpA [b0418] or pgpB [b1278]

224. phosphatidylglycerol phosphate phosphatase (periplasm, n-C18:1), EC 3.1.3.27
   H2O + Phosphatidylglycerophosphate (dioctadec-11-enoyl, n-C18:1) → Phosphatidylglycerol (dioctadec-11-enoyl, n-C18:1) + Phosphate  (periplasm)
   Genes: pgpA [b0418] or pgpB [b1278]

225. Phospholipase A1 (phosphatidylethanolamine, n-C12:0) (periplasm), EC 3.1.1.32
   H2O + phosphatidylethanolamine (didodecanoyl, n-C12:0) → 2-Acyl-sn-glycero-3-phosphoethanolamine (n-C12:0) + Dodecanoate (n-C12:0) + H+  (periplasm)
   Genes: pldA [b3821]

226. Phospholipase A1 (phosphatidylethanolamine, n-C14:0) (periplasm), EC 3.1.1.32
   H2O + phosphatidylethanolamine (ditetradecanoyl, n-C14:0) → 2-Acyl-sn-glycero-3-phosphoethanolamine (n-C14:0) + H+ + tetradecanoate (n-C14:0)  (periplasm)
   Genes: pldA [b3821]

227. Phospholipase A1 (phosphatidylethanolamine, n-C14:1) (periplasm), EC 3.1.1.32
   H2O + phosphatidylethanolamine (ditetradec-7-enoyl, n-C14:1) → 2-Acyl-sn-glycero-3-phosphoethanolamine (n-C14:1) + H+ + tetradecenoate (n-C14:1)  (periplasm)
   Genes: pldA [b3821]

228. Phospholipase A1 (phosphatidylethanolamine, n-C16:0) (periplasm), EC 3.1.1.32
   H2O + phosphatidylethanolamine (dihexadecanoyl, n-C16:0) → 2-Acyl-sn-glycero-3-phosphoethanolamine (n-C16:0) + H+ + Hexadecanoate (n-C16:0)  (periplasm)
   Genes: pldA [b3821]

229. Phospholipase A1 (phosphatidylethanolamine, n-C16:1) (periplasm), EC 3.1.1.32
   H2O + phosphatidylethanolamine (dihexadec-9enoyl, n-C16:1) → 2-Acyl-sn-glycero-3-phosphoethanolamine (n-C16:1) + H+ + Hexadecenoate (n-C16:1)  (periplasm)
   Genes: pldA [b3821]

230. Phospholipase A1 (phosphatidylethanolamine, n-C18:0) (periplasm), EC 3.1.1.32
   H2O + phosphatidylethanolamine (dioctadecanoyl, n-C18:0) → 2-Acyl-sn-glycero-3-phosphoethanolamine (n-C18:0) + H+ + octadecanoate (n-C18:0)  (periplasm)
   Genes: pldA [b3821]

231. Phospholipase A1 (phosphatidylethanolamine, n-C18:1) (periplasm), EC 3.1.1.32
   H2O + phosphatidylethanolamine (dioctadec-11-enoyl, n-C18:1) → 2-Acyl-sn-glycero-3-phosphoethanolamine (n-C18:1) + H+ + octadecenoate (n-C18:1)  (periplasm)
   Genes: pldA [b3821]

232. Phospholipase A2 (phosphatidylethanolamine, n-C12:0) (periplasm), EC 3.1.1.4
   H2O + phosphatidylethanolamine (didodecanoyl, n-C12:0) → 1-Acyl-sn-glycero-3-phosphoethanolamine (n-C12:0) + Dodecanoate (n-C12:0) + H+  (periplasm)
   Genes: pldA [b3821]

233. Lysophospholipase L1 (2-acylglycerophosphoethanolamine, n-C12:0) (periplasm), EC 3.1.1.5
   1-Acyl-sn-glycero-3-phosphoethanolamine (n-C12:0) + H2O → Dodecanoate (n-C12:0) + sn-Glycero-3-phosphoethanolamine + H+  (periplasm)
   Genes: tesA [b0494]

234. Glycerophosphodiester phosphodiesterase (Glycerophosphoethanolamine), EC 3.1.4.46
   sn-Glycero-3-phosphoethanolamine + H2O → Ethanolamine + Glycerol 3-phosphate + H+  (periplasm)
   Genes: glpQ [b2239]

235. Phospholipase A2 (phosphatidylethanolamine, n-C14:0) (periplasm), EC 3.1.1.4
   H2O + phosphatidylethanolamine (ditetradecanoyl, n-C14:0) → 1-Acyl-sn-glycero-3-phosphoethanolamine (n-C14:0) + H+ + tetradecanoate (n-C14:0)  (periplasm)
   Genes: pldA [b3821]

236. Lysophospholipase L1 (2-acylglycerophosphoethanolamine, n-C14:0) (periplasm), EC 3.1.1.5
   1-Acyl-sn-glycero-3-phosphoethanolamine (n-C14:0) + H2O → sn-Glycero-3-phosphoethanolamine + H+ + tetradecanoate (n-C14:0)  (periplasm)
   Genes: tesA [b0494]

237. Phospholipase A2 (phosphatidylethanolamine, n-C14:1) (periplasm), EC 3.1.1.4
   H2O + phosphatidylethanolamine (ditetradec-7-enoyl, n-C14:1) → 1-Acyl-sn-glycero-3-phosphoethanolamine (n-C14:1) + H+ + tetradecenoate (n-C14:1)  (periplasm)
   Genes: pldA [b3821]

238. Lysophospholipase L1 (2-acylglycerophosphoethanolamine, n-C14:1) (periplasm), EC 3.1.1.5
   1-Acyl-sn-glycero-3-phosphoethanolamine (n-C14:1) + H2O → sn-Glycero-3-phosphoethanolamine + H+ + tetradecenoate (n-C14:1)  (periplasm)
   Genes: tesA [b0494]

239. Phospholipase A2 (phosphatidylethanolamine, n-C16:0) (periplasm), EC 3.1.1.4
   H2O + phosphatidylethanolamine (dihexadecanoyl, n-C16:0) → 1-Acyl-sn-glycero-3-phosphoethanolamine (n-C16:0) + H+ + Hexadecanoate (n-C16:0)  (periplasm)
   Genes: pldA [b3821]

240. Lysophospholipase L1 (2-acylglycerophosphoethanolamine, n-C16:0) (periplasm), EC 3.1.1.5
   1-Acyl-sn-glycero-3-phosphoethanolamine (n-C16:0) + H2O → sn-Glycero-3-phosphoethanolamine + H+ + Hexadecanoate (n-C16:0)  (periplasm)
   Genes: tesA [b0494]

241. Phospholipase A2 (phosphatidylethanolamine, n-C16:1) (periplasm), EC 3.1.1.4
   H2O + phosphatidylethanolamine (dihexadec-9enoyl, n-C16:1) → 1-Acyl-sn-glycero-3-phosphoethanolamine (n-C16:1) + H+ + Hexadecenoate (n-C16:1)  (periplasm)
   Genes: pldA [b3821]

242. Lysophospholipase L1 (2-acylglycerophosphoethanolamine, n-C16:1) (periplasm), EC 3.1.1.5
   1-Acyl-sn-glycero-3-phosphoethanolamine (n-C16:1) + H2O → sn-Glycero-3-phosphoethanolamine + H+ + Hexadecenoate (n-C16:1)  (periplasm)
   Genes: tesA [b0494]

243. Phospholipase A2 (phosphatidylethanolamine, n-C18:0) (periplasm), EC 3.1.1.4
   H2O + phosphatidylethanolamine (dioctadecanoyl, n-C18:0) → 1-Acyl-sn-glycero-3-phosphoethanolamine (n-C18:0) + H+ + octadecanoate (n-C18:0)  (periplasm)
   Genes: pldA [b3821]

244. Lysophospholipase L1 (2-acylglycerophosphoethanolamine, n-C18:0) (periplasm), EC 3.1.1.5
   1-Acyl-sn-glycero-3-phosphoethanolamine (n-C18:0) + H2O → sn-Glycero-3-phosphoethanolamine + H+ + octadecanoate (n-C18:0)  (periplasm)
   Genes: tesA [b0494]

245. Phospholipase A2 (phosphatidylethanolamine, n-C18:1) (periplasm), EC 3.1.1.4
   H2O + phosphatidylethanolamine (dioctadec-11-enoyl, n-C18:1) → 1-Acyl-sn-glycero-3-phosphoethanolamine (n-C18:1) + H+ + octadecenoate (n-C18:1)  (periplasm)
   Genes: pldA [b3821]

246. Lysophospholipase L1 (2-acylglycerophosphoethanolamine, n-C18:1) (periplasm), EC 3.1.1.5
   1-Acyl-sn-glycero-3-phosphoethanolamine (n-C18:1) + H2O → sn-Glycero-3-phosphoethanolamine + H+ + octadecenoate (n-C18:1)  (periplasm)
   Genes: tesA [b0494]

Subsystem: Glycerophospholipid Metabolism